VYCS01-draft (chinnyy/Gapseq_sponge_MAGs): 1,5-anhydrofructose degradation
Organism: an organism or community that the file does not name
6 reactions and 1 gene.

reaction | equation | compartment | EC | gene rule | PMID
rxn00558_c0: D-glucose-6-phosphate aldose-ketose-isomerase | D-glucose-6-phosphate <-> D-fructose-6-phosphate | cytosol | 5.3.1.9 | contig_1_394421_393117 | -
rxn00559_c0: D-mannose-6-phosphate aldose-ketose-isomerase | D-mannose-6-phosphate <-> D-fructose-6-phosphate | cytosol | 5.3.1.8 | contig_1_394421_393117 | -
rxn02380_c0: beta-D-Glucose 6-phosphate ketol-isomerase | beta-D-Glucose 6-phosphate <-> D-fructose-6-phosphate | cytosol | 5.3.1.9 | contig_1_394421_393117 | -
rxn01977_c0: alpha-D-Glucose 6-phosphate ketol-isomerase | D-glucose-6-phosphate <-> beta-D-Glucose 6-phosphate | cytosol | 5.3.1.9 | contig_1_394421_393117 | -
rxn15270_c0: D-mannose-6-phosphate aldose-ketose-isomerase | D-mannose-6-phosphate <-> 6-O-phosphonato-beta-D-fructofuranose | cytosol | 5.3.1.8 | contig_1_394421_393117 | -
rxn15364_c0: alpha-D-Glucose 6-phosphate ketol-isomerase | 6-O-phosphonato-alpha-D-glucopyranose <-> 6-O-phosphonato-beta-D-fructofuranose | cytosol | 5.3.1.9 | contig_1_394421_393117 | -